ceramide degradation by alpha-oxidation in Bifidobacterium animalis
Subsystem of YL2 (AGStecher/OMM12-Resource), a genome-scale metabolic model of Bifidobacterium animalis. It holds 57 reactions and 5 genes.

1. 2,5-dioxopentanoate:NADP+ 5-oxidoreductase, EC 1.2.1.3, 1.1.1.70
   H2O + NADP + 2,5-Dioxopentanoate <=> 2 H+ + 2-Oxoglutarate + NADPH  (cytosol)
   Genes: QQQ90558_1

2. Acetaldehyde:NAD+ oxidoreductase, EC 1.2.1.3, 1.1.1.70
   H2O + NAD + Acetaldehyde => 2 H+ + NADH + Acetate  (cytosol)
   Genes: QQQ90558_1

3. 3-aminopropanal:NAD+ oxidoreductase, EC 1.2.1.3, 1.1.1.70
   2 H+ + NADH + beta-Alanine <=> H2O + NAD + 3-Aminopropanal  (cytosol)
   Genes: QQQ90558_1

4. Butanoate:CoA ligase (AMP-forming), EC 6.2.1.2, 6.2.1.3
   ATP + CoA + Butyrate => H+ + AMP + PPi + Butyryl-CoA  (cytosol)
   Genes: QQQ90106_1 or QQQ90218_1 or QQQ90768_1 or QQQ90980_1

5. Palmitate:CoA ligase (AMP-forming), EC 6.2.1.2, 6.2.1.3
   ATP + CoA + Palmitate => H+ + AMP + PPi + Palmitoyl-CoA  (cytosol)
   Genes: QQQ90106_1 or QQQ90218_1 or QQQ90768_1 or QQQ90980_1

6. D-Glyceraldehyde:NAD+ oxidoreductase, EC 1.2.1.3, 1.1.1.70
   H2O + NAD + D-Glyceraldehyde => 2 H+ + NADH + Glycerate  (cytosol)
   Genes: QQQ90558_1

7. 4-Aminobutyraldehyde:NAD+ oxidoreductase, EC 1.2.1.3, 1.1.1.70
   H2O + NADP + 4-Aminobutanal => 2 H+ + NADPH + GABA  (cytosol)
   Genes: QQQ90558_1

8. 4-aminobutanal:NAD+ 1-oxidoreductase, EC 1.2.1.3, 1.1.1.70
   H2O + NAD + 4-Aminobutanal => 2 H+ + NADH + GABA  (cytosol)
   Genes: QQQ90558_1

9. Indole-3-acetaldehyde:NAD+ oxidoreductase, EC 1.2.1.3, 1.1.1.70
   H2O + NAD + Indoleacetaldehyde <=> 2 H+ + NADH + Indoleacetate  (cytosol)
   Genes: QQQ90558_1

10. 2-Propyn-1-al:NAD+ oxidoreductase, EC 1.2.1.3, 1.1.1.70
   H2O + NAD + 2-Propyn-1-al <=> 2 H+ + NADH + Propynoate  (cytosol)
   Genes: QQQ90558_1

11. D-Glucuronolactone:NAD+ oxidoreductase, EC 1.2.1.3, 1.1.1.70
   2 H2O + NAD + Glucurone => 3 H+ + NADH + D-Glucarate  (cytosol)
   Genes: QQQ90558_1

12. 4-Trimethylammoniobutanal:NAD+ 1-oxidoreductase, EC 1.2.1.3, 1.1.1.70
   H2O + NAD + 4-Trimethylammoniobutanal <=> 2 H+ + NADH + gamma-butyrobetaine  (cytosol)
   Genes: QQQ90558_1

13. 3,4-Dihydroxyphenylacetaldehyde:NAD+ oxidoreductase, EC 1.2.1.3, 1.1.1.70
   H2O + NAD + Protocatechuatealdehyde <=> 2 H+ + NADH + Homoprotocatechuate  (cytosol)
   Genes: QQQ90558_1

14. (S)-Methylmalonate semialdehyde:NAD+ oxidoreductase, EC 1.2.1.3, 1.1.1.70
   H2O + NAD + 3-Oxo-2-methylpropanoate <=> 2 H+ + NADH + Methylmalonate  (cytosol)
   Genes: QQQ90558_1

15. Imidazole acetaldehyde:NAD+ oxidoreductase, EC 1.2.1.3, 1.1.1.70
   H2O + NAD + Imidazole acetaldehyde <=> 2 H+ + NADH + 4-Imidazoleacetate  (cytosol)
   Genes: QQQ90558_1

16. 3alpha,7alpha-Dihydroxy-5beta-cholestan-26-al:NAD+ oxidoreductase, EC 1.2.1.3, 1.1.1.70
   H2O + NAD + 3alpha,7alpha-Dihydroxy-5beta-cholestan-26-al <=> 2 H+ + NADH + 3alpha,7alpha-Dihydroxy-5beta-cholestanate  (cytosol)
   Genes: QQQ90558_1

17. 3,4-Dihydroxymandelaldehyde:NAD+ oxidoreductase, EC 1.2.1.3, 1.1.1.70
   H2O + NAD + 3,4-Dihydroxymandelaldehyde <=> 2 H+ + NADH + Dihydroxymandelic acid  (cytosol)
   Genes: QQQ90558_1

18. 3-Methoxy-4-hydroxyphenylglycolaldehyde:NAD+ oxidoreductase, EC 1.2.1.3, 1.1.1.70
   H2O + NAD + 3-Methoxy-4-hydroxyphenylglycolaldehyde <=> 2 H+ + NADH + Vanillylmandelic acid  (cytosol)
   Genes: QQQ90558_1

19. 5-Hydroxyindoleacetaldehyde:NAD+ oxidoreductase, EC 1.2.1.3, 1.1.1.70
   H2O + NAD + 5-Hydroxyindoleacetaldehyde <=> 2 H+ + NADH + 5-Hydroxyindoleacetate  (cytosol)
   Genes: QQQ90558_1

20. N4-Acetylaminobutanal:NAD+ oxidoreductase, EC 1.2.1.3, 1.1.1.70
   H2O + NAD + N4-Acetylaminobutanal <=> 2 H+ + NADH + 4-Acetamidobutanoate  (cytosol)
   Genes: QQQ90558_1

21. Chloroacetaldehyde:NAD+ oxidoreductase, EC 1.2.1.3, 1.1.1.70
   H2O + NAD + 2-Chloroethanal <=> 2 H+ + NADH + Chloroacetic acid  (cytosol)
   Genes: QQQ90558_1

22. Aldehyde:NAD+ oxidoreductase, EC 1.2.1.3, 1.1.1.70
   H2O + NAD + Perillaldehyde <=> 2 H+ + NADH + Perillic acid  (cytosol)
   Genes: QQQ90558_1

23. FACOAL140(ISO), EC 6.2.1.2, 6.2.1.3
   ATP + CoA + fa1 => AMP + PPi + fa1coa  (cytosol)
   Genes: QQQ90106_1 or QQQ90218_1 or QQQ90768_1 or QQQ90980_1

24. FACOAL150(anteiso), EC 6.2.1.2, 6.2.1.3
   ATP + CoA + fa4 => AMP + PPi + fa4coa  (cytosol)
   Genes: QQQ90106_1 or QQQ90218_1 or QQQ90768_1 or QQQ90980_1

25. FACOAL150(ISO), EC 6.2.1.2, 6.2.1.3
   ATP + CoA + fa3 => AMP + PPi + fa3coa  (cytosol)
   Genes: QQQ90106_1 or QQQ90218_1 or QQQ90768_1 or QQQ90980_1

26. FACOAL160(ISO), EC 6.2.1.2, 6.2.1.3
   ATP + CoA + fa6 => AMP + PPi + fa6coa  (cytosol)
   Genes: QQQ90106_1 or QQQ90218_1 or QQQ90768_1 or QQQ90980_1

27. FACOAL170(anteiso), EC 6.2.1.2, 6.2.1.3
   ATP + CoA + fa12 => AMP + PPi + fa12coa  (cytosol)
   Genes: QQQ90106_1 or QQQ90218_1 or QQQ90768_1 or QQQ90980_1

28. FACOAL170(ISO), EC 6.2.1.2, 6.2.1.3
   ATP + CoA + fa11 => AMP + PPi + fa11coa  (cytosol)
   Genes: QQQ90106_1 or QQQ90218_1 or QQQ90768_1 or QQQ90980_1

29. acyl-coenzyme A ligase, EC 6.2.1.2, 6.2.1.3
   ATP + CoA + Myristic acid => H+ + AMP + PPi + Myristoyl-CoA  (cytosol)
   Genes: QQQ90106_1 or QQQ90218_1 or QQQ90768_1 or QQQ90980_1

30. fatty-acid-CoA ligase (decanoate transport via vectoral Co-A coupling), EC 6.2.1.2, 6.2.1.3
   ATP [cytosol] + CoA [cytosol] + H+ [extracellular space] + Decanoate [extracellular space] => 2 H+ [cytosol] + AMP [cytosol] + PPi [cytosol] + Decanoyl-CoA [cytosol]
   Genes: QQQ90106_1 or QQQ90218_1 or QQQ90768_1 or QQQ90980_1

31. fatty-acid-CoA ligase (dodecanoate transport via vectoral Co-A coupling), EC 6.2.1.2, 6.2.1.3
   ATP [cytosol] + CoA [cytosol] + H+ [extracellular space] + ddca [extracellular space] => 2 H+ [cytosol] + AMP [cytosol] + PPi [cytosol] + Lauroyl-CoA [cytosol]
   Genes: QQQ90106_1 or QQQ90218_1 or QQQ90768_1 or QQQ90980_1

32. fatty-acid-CoA ligase (tetradecanoate transport via vectoral Co-A coupling), EC 6.2.1.2, 6.2.1.3
   ATP [cytosol] + CoA [cytosol] + H+ [extracellular space] + Myristic acid [extracellular space] => 2 H+ [cytosol] + AMP [cytosol] + PPi [cytosol] + Myristoyl-CoA [cytosol]
   Genes: QQQ90106_1 or QQQ90218_1 or QQQ90768_1 or QQQ90980_1

33. fatty-acid-CoA ligase (tetradecenoate transport via vectoral Co-A coupling), EC 6.2.1.2, 6.2.1.3
   ATP [cytosol] + CoA [cytosol] + H+ [extracellular space] + tetradecenoate [extracellular space] => H+ [cytosol] + AMP [cytosol] + PPi [cytosol] + Tetradecenoyl-CoA [cytosol]
   Genes: QQQ90106_1 or QQQ90218_1 or QQQ90768_1 or QQQ90980_1

34. fatty-acid-CoA ligase (hexadecanoate transport via vectoral Co-A coupling), EC 6.2.1.2, 6.2.1.3
   ATP [cytosol] + CoA [cytosol] + H+ [extracellular space] + Palmitate [extracellular space] => 2 H+ [cytosol] + AMP [cytosol] + PPi [cytosol] + Palmitoyl-CoA [cytosol]
   Genes: QQQ90106_1 or QQQ90218_1 or QQQ90768_1 or QQQ90980_1

35. fatty-acid-CoA ligase (hexadecenoate transport via vectoral Co-A coupling), EC 6.2.1.2, 6.2.1.3
   ATP [cytosol] + CoA [cytosol] + H+ [extracellular space] + hexadecenoate [extracellular space] => H+ [cytosol] + AMP [cytosol] + PPi [cytosol] + Hexadecenoyl-CoA [cytosol]
   Genes: QQQ90106_1 or QQQ90218_1 or QQQ90768_1 or QQQ90980_1

36. fatty-acid-CoA ligase (octadecanoate transport via vectoral Co-A coupling), EC 6.2.1.2, 6.2.1.3
   ATP [cytosol] + CoA [cytosol] + H+ [extracellular space] + ocdca [extracellular space] => 2 H+ [cytosol] + AMP [cytosol] + PPi [cytosol] + strcoa [cytosol]
   Genes: QQQ90106_1 or QQQ90218_1 or QQQ90768_1 or QQQ90980_1

37. fatty-acid-CoA ligase (octadecenoate transport via vectoral Co-A coupling), EC 6.2.1.2, 6.2.1.3
   ATP [cytosol] + CoA [cytosol] + H+ [extracellular space] + octadecenoate [extracellular space] => H+ [cytosol] + AMP [cytosol] + PPi [cytosol] + Octadecenoyl-CoA [cytosol]
   Genes: QQQ90106_1 or QQQ90218_1 or QQQ90768_1 or QQQ90980_1

38. fatty-acid-CoA ligase (hexanoate transport via vectoral Co-A coupling), EC 6.2.1.2, 6.2.1.3
   ATP [cytosol] + CoA [cytosol] + H+ [extracellular space] + Hexanoate [extracellular space] => 2 H+ [cytosol] + AMP [cytosol] + PPi [cytosol] + Hexanoyl-CoA [cytosol]
   Genes: QQQ90106_1 or QQQ90218_1 or QQQ90768_1 or QQQ90980_1

39. fatty-acid-CoA ligase (octanoate transport via vectoral Co-A coupling), EC 6.2.1.2, 6.2.1.3
   ATP [cytosol] + CoA [cytosol] + H+ [extracellular space] + octanoate [extracellular space] => 2 H+ [cytosol] + AMP [cytosol] + PPi [cytosol] + Octanoyl-CoA [cytosol]
   Genes: QQQ90106_1 or QQQ90218_1 or QQQ90768_1 or QQQ90980_1

40. fatty-acid--CoA ligase (octadecynoate), EC 6.2.1.2, 6.2.1.3
   ATP + CoA + octadecynoate => AMP + PPi + Octadecynoyl-CoA  (cytosol)
   Genes: QQQ90106_1 or QQQ90218_1 or QQQ90768_1 or QQQ90980_1

41. acyl-coenzyme A ligase, EC 6.2.1.2, 6.2.1.3
   ATP + CoA + ocdca => H+ + AMP + PPi + strcoa  (cytosol)
   Genes: QQQ90106_1 or QQQ90218_1 or QQQ90768_1 or QQQ90980_1

42. acyl-coenzyme A ligase, EC 6.2.1.2, 6.2.1.3
   ATP + CoA + ddca => H+ + AMP + PPi + Lauroyl-CoA  (cytosol)
   Genes: QQQ90106_1 or QQQ90218_1 or QQQ90768_1 or QQQ90980_1

43. fatty-acid--CoA ligase (decanoate), peroxisomal, EC 6.2.1.2, 6.2.1.3
   ATP + CoA + Decanoate => H+ + AMP + PPi + Decanoyl-CoA  (cytosol)
   Genes: QQQ90106_1 or QQQ90218_1 or QQQ90768_1 or QQQ90980_1

44. 1-octanal dehydrogenase (NAD+), EC 1.2.1.3, 1.1.1.70
   H2O + NAD + octanal <=> 2 H+ + NADH + octanoate  (cytosol)
   Genes: QQQ90558_1

45. octanoyl-CoA ligase, EC 6.2.1.2, 6.2.1.3
   ATP + CoA + octanoate => H+ + AMP + PPi + Octanoyl-CoA  (cytosol)
   Genes: QQQ90106_1 or QQQ90218_1 or QQQ90768_1 or QQQ90980_1

46. fatty aldehyde dehydrogenase, EC 1.2.1.3, 1.1.1.70
   H2O + NAD + 1-Octanal <=> 2 H+ + NADH + octanoate  (cytosol)
   Genes: QQQ90558_1

47. fatty-acid--CoA ligase (Iso-C16:1), EC 6.2.1.2, 6.2.1.3
   ATP + CoA + Fatty acid (Iso-C16:1) <=> H+ + AMP + PPi + Iso-C16:1 CoA  (cytosol)
   Genes: QQQ90106_1 or QQQ90218_1 or QQQ90768_1 or QQQ90980_1

48. fatty-acid--CoA ligase (anteiso-C17:1), EC 6.2.1.2, 6.2.1.3
   ATP + CoA + Fatty acid (Anteiso-C17:1) <=> H+ + AMP + PPi + Anteiso-C17:1 CoA  (cytosol)
   Genes: QQQ90106_1 or QQQ90218_1 or QQQ90768_1 or QQQ90980_1

49. fatty-acid--CoA ligase (Iso-C17:1), EC 6.2.1.2, 6.2.1.3
   ATP + CoA + Fatty acid (Iso-C17:1) <=> H+ + AMP + PPi + Iso-C17:1 CoA  (cytosol)
   Genes: QQQ90106_1 or QQQ90218_1 or QQQ90768_1 or QQQ90980_1

50. fatty-acid--CoA ligase (Iso-C14:0), EC 6.2.1.2, 6.2.1.3
   ATP + CoA + fa1 => AMP + PPi + Iso-C14:0 CoA  (cytosol)
   Genes: QQQ90106_1 or QQQ90218_1 or QQQ90768_1 or QQQ90980_1

51. fatty-acid--CoA ligase (anteiso-C15:0), EC 6.2.1.2, 6.2.1.3
   ATP + CoA + fa4 => AMP + PPi + Anteiso-C15:0 CoA  (cytosol)
   Genes: QQQ90106_1 or QQQ90218_1 or QQQ90768_1 or QQQ90980_1

52. fatty-acid--CoA ligase (Iso-C15:0), EC 6.2.1.2, 6.2.1.3
   ATP + CoA + fa3 => AMP + PPi + Iso-C15:0 CoA  (cytosol)
   Genes: QQQ90106_1 or QQQ90218_1 or QQQ90768_1 or QQQ90980_1

53. fatty-acid--CoA ligase (Iso-C16:0), EC 6.2.1.2, 6.2.1.3
   ATP + CoA + fa6 => AMP + PPi + Iso-C16:0 CoA  (cytosol)
   Genes: QQQ90106_1 or QQQ90218_1 or QQQ90768_1 or QQQ90980_1

54. fatty-acid--CoA ligase (Iso-C17:0), EC 6.2.1.2, 6.2.1.3
   ATP + CoA + fa11 => AMP + PPi + Iso-C17:0 CoA  (cytosol)
   Genes: QQQ90106_1 or QQQ90218_1 or QQQ90768_1 or QQQ90980_1

55. acyl coa transferase (c18:1(c9)), EC 6.2.1.2, 6.2.1.3
   ATP + CoA + Oleate => H+ + AMP + PPi + cis-octadec-9-enoyl-coa  (cytosol)
   Genes: QQQ90106_1 or QQQ90218_1 or QQQ90768_1 or QQQ90980_1

56. 3-Butyn-1-al:NAD+ oxidoreductase, EC 1.2.1.3, 1.1.1.70
   H2O + NAD + 3-Butyn-1-al <=> 2 H+ + NADH + 3-Butynoate  (cytosol)
   Genes: QQQ90558_1

57. ALDEHYDE DEHYDROGENASE, EC 1.2.1.3, 1.1.1.70
   H2O + NAD + 2-Oxopropanal => Pyruvate + 2 H+ + NADH  (cytosol)
   Genes: QQQ90558_1